RNA polymerase - Idiomarina sp. OXR-189
KEGG pathway idx03020
Organism: Idiomarina sp. OXR-189 (Prokaryotes > Bacteria > other Gammaproteobacteria > Idiomarina)
Projected from a reference pathway through KEGG orthologs, so not all of it need apply to this organism.
Only part of this genome's gene assignments is listed here.
Class: Genetic Information Processing > Transcription

## Genes
* rpoA (UM402_03725): DNA-directed RNA polymerase subunit alpha [K03040; EC 2.7.7.6]
* rpoB (UM402_01840): DNA-directed RNA polymerase subunit beta [K03043; EC 2.7.7.6]
* rpoC (UM402_01845): DNA-directed RNA polymerase subunit beta' [K03046; EC 2.7.7.6]
